Streptomycin biosynthesis in an organism or community that the file does not name
Subsystem of 645462.3.PATRIC.KEGGprot.bhi (csbl/cdifficile_diet_interactions), a genome-scale metabolic model of an organism or community that the file does not name. It holds 6 reactions and 17 genes.
The model file names no subsystems; reactions are grouped by the subsystem or pathway that their identifiers have in BiGG, VMH, KEGG or MetaCyc, so a group may be only a fragment of its pathway.
Identifiers like phy:AJ81_08215 are KEGG genes, often of other species, which seem to stand in for this genome's matching genes.

- L-Inositol + NAD ⇌ 2-Inosose + NADH + H+ in the cytosol. myo-Inositol:NAD+ 2-oxidoreductase (EC 1.1.1.18), encoded by phy:AJ81_08215 or str:Sterm_4008.
- D-Glucose + ATP ⇌ D-glucose-6-phosphate + ADP + H+ in the cytosol. Hexokinase (EC 2.7.1.1, 2.7.1.2), encoded by upv:EJN92_03410 or pnr:AT302_01195 or myl:C3E77_01360 or aqt:FN924_15425 or cdc:CD196_2305 or masw:AM586_23275 or plw:D5F53_09795 or mfla:GO485_10425 or vil:CFK37_10350 or bce:BC0441.
- Glucose-1-phosphate + TTP ⇌ PPi + dTDPglucose in the cytosol. Dttp:Alpha-D-Glucose-1-Phosphate Thymidylyltransferase (EC 2.7.7.24), encoded by cdc:CD196_0237.
- dTDPglucose → H2O + dTDP-4-oxo-6-deoxy-D-glucose in the cytosol. Dtdp-Glucose 4,6-Dehydratase (EC 4.2.1.46), encoded by cdc:CD196_0239 or fus:HMPREF0409_01004.
- dTDP-4-oxo-6-deoxy-D-glucose ⇌ dTDP-4-oxo-L-rhamnose in the cytosol. dTDP-4-dehydro-6-deoxy-D-glucose 3,5-epimerase (EC 5.1.3.13), encoded by cdc:CD196_0238.
- NADPH + H+ + dTDP-4-oxo-L-rhamnose ⇌ dTDP-rhamnose + NADP in the cytosol. Dtdp-4-Dehydrorhamnose Reductase (EC 1.1.1.133), encoded by cdc:CD196_0236.

Genes: phy:AJ81_08215, str:Sterm_4008, upv:EJN92_03410, pnr:AT302_01195, myl:C3E77_01360, aqt:FN924_15425, cdc:CD196_2305, masw:AM586_23275, plw:D5F53_09795, mfla:GO485_10425, vil:CFK37_10350, bce:BC0441, cdc:CD196_0238, cdc:CD196_0236, cdc:CD196_0239, fus:HMPREF0409_01004, cdc:CD196_0237